Biosynthesis of secondary metabolites - Idiomarina piscisalsi (part 2 of 2)
KEGG pathway ipi01110
Organism: Idiomarina piscisalsi (Prokaryotes > Bacteria > other Gammaproteobacteria > Idiomarina)
Derived from the reference map by orthology, which does not show that the pathway is active here.

## Further reactions
Oxaloacetate <=> Phosphoenolpyruvate. ATP + Oxaloacetate <=> ADP + Phosphoenolpyruvate + CO2 (R00341, EC 4.1.1.49). Catalysed by phosphoenolpyruvate carboxykinase (ATP): pckA (CEW91_11200).
Pyruvate <=> Phosphoenolpyruvate. ATP + Pyruvate + H2O <=> AMP + Phosphoenolpyruvate + Orthophosphate (R00199, EC 2.7.9.2). Catalysed by pyruvate, water dikinase: CEW91_06140.
Pyruvate <=> Phosphoenolpyruvate. ATP + Pyruvate <=> ADP + Phosphoenolpyruvate (R00200, EC 2.7.1.40). Catalysed by pyruvate kinase: pyk (CEW91_06480).
Pyruvate <=> Acetyl-CoA. Pyruvate + CoA + NAD+ <=> Acetyl-CoA + CO2 + NADH + H+ (R00209, EC 1.2.1.104). Catalysed by pyruvate dehydrogenase E1 component: aceE (CEW91_10305); dihydrolipoyl dehydrogenase: lpdA; pyruvate dehydrogenase E2 component (dihydrolipoyllysine-residue acetyltransferase): aceF (CEW91_10300).
4-Coumarate <=> 4-Hydroxystyrene. 4-Coumarate <=> 4-Hydroxystyrene + CO2 (R02952, EC 4.1.1.102). Catalysed by flavin prenyltransferase: CEW91_01825.
Sinapyl alcohol <=> Syringyl lignin (R03919, EC 1.11.1.21). Catalysed by catalase-peroxidase: katG (CEW91_05675), katG (CEW91_11850).
L-Tyrosine <=> 3-(4-Hydroxyphenyl)pyruvate. L-Tyrosine + 2-Oxoglutarate <=> 3-(4-Hydroxyphenyl)pyruvate + L-Glutamate (R00734, EC 2.6.1.1, 2.6.1.9). Catalysed by aspartate aminotransferase: CEW91_04095; histidinol-phosphate aminotransferase: CEW91_03930, CEW91_05930.
Coniferyl alcohol <=> Guaiacyl lignin (R02596, EC 1.11.1.21). Catalysed by catalase-peroxidase: katG.
4-Coumaryl alcohol <=> p-Hydroxyphenyl lignin (R04007, EC 1.11.1.21). Catalysed by catalase-peroxidase: katG.
Dimethylallyl diphosphate <=> tRNA containing 6-isopentenyladenosine. Dimethylallyl diphosphate + tRNA adenine <=> Diphosphate + tRNA containing 6-isopentenyladenosine (R01122, EC 2.5.1.75). Catalysed by tRNA dimethylallyltransferase: CEW91_11020.
Dimethylallyl diphosphate <=> 1-Hydroxy-2-methyl-2-butenyl 4-diphosphate. Dimethylallyl diphosphate + 2 Oxidized ferredoxin + H2O <=> 1-Hydroxy-2-methyl-2-butenyl 4-diphosphate + 2 Reduced ferredoxin + 2 H+ (R08210, EC 1.17.7.4). Catalysed by 4-hydroxy-3-methylbut-2-en-1-yl diphosphate reductase: CEW91_09030.
Menaquinone <=> Menaquinol. Menaquinone + H+ + NADH <=> Menaquinol + NAD+ (R02964, EC 1.6.5.2). Catalysed by NAD(P)H dehydrogenase (quinone): wrbA (CEW91_05440).
Phylloquinol <=> Phylloquinone. Phylloquinone + NADH + H+ <=> Phylloquinol + NAD+ (R03816, EC 1.6.5.2). Catalysed by NAD(P)H dehydrogenase (quinone): wrbA.
L-Valine <=> 3-Methyl-2-oxobutanoic acid. L-Valine + H2O + NAD+ <=> 3-Methyl-2-oxobutanoic acid + Ammonia + NADH + H+ (R01434, EC 1.4.1.9). Catalysed by leucine dehydrogenase: CEW91_06150.
L-Isoleucine <=> (S)-3-Methyl-2-oxopentanoic acid. L-Isoleucine + NAD+ + H2O <=> (S)-3-Methyl-2-oxopentanoic acid + Ammonia + NADH + H+ (R02196, EC 1.4.1.9). Catalysed by leucine dehydrogenase: CEW91_06150.
2-Oxoglutarate <=> Succinyl-CoA. 2-Oxoglutarate + CoA + NAD+ <=> Succinyl-CoA + CO2 + NADH + H+ (R08549, EC 1.2.1.105). Catalysed by 2-oxoglutarate dehydrogenase E1 component: sucA (CEW91_05205); dihydrolipoyl dehydrogenase: lpdA; 2-oxoglutarate dehydrogenase E2 component (dihydrolipoamide succinyltransferase): CEW91_05210.
L-Glutamate <=> 2-Oxoglutarate. 2 L-Glutamate + NADP+ <=> L-Glutamine + 2-Oxoglutarate + NADPH + H+ (R00114, EC 1.4.1.13). Catalysed by glutamate synthase (NADPH) large chain: CEW91_08780; glutamate synthase (NADPH) small chain: CEW91_08775.
L-Glutamate <=> L-Glutamyl 5-phosphate. ATP + L-Glutamate <=> ADP + L-Glutamyl 5-phosphate (R00239, EC 2.7.2.11). Catalysed by glutamate 5-kinase: proB (CEW91_03105).
L-Glutamate <=> N-Acetyl-L-glutamate. Acetyl-CoA + L-Glutamate <=> CoA + N-Acetyl-L-glutamate (R00259, EC 2.3.1.1). Catalysed by argininosuccinate lyase / amino-acid N-acetyltransferase: argH.
N-Acetyl-L-glutamate <=> N-Acetyl-L-glutamate 5-phosphate. ATP + N-Acetyl-L-glutamate <=> ADP + N-Acetyl-L-glutamate 5-phosphate (R02649, EC 2.7.2.8). Catalysed by acetylglutamate kinase: argB (CEW91_09630).
Uroporphyrinogen I <=> Coproporphyrinogen I. Uroporphyrinogen I <=> Coproporphyrinogen I + 4 CO2 (R04972, EC 4.1.1.37). Catalysed by uroporphyrinogen decarboxylase: CEW91_01545.
Heme <=> Heme O. Heme + H2O + trans,trans-Farnesyl diphosphate <=> Heme O + Diphosphate (R07411, EC 2.5.1.141). Catalysed by heme o synthase: CEW91_11305.
Heme O <=> Heme A. Heme O + H2O + 2 Acceptor <=> Heme A + 2 Reduced acceptor (R07412, EC 1.17.99.9). Catalysed by heme a synthase: CEW91_11300.
3-Phospho-D-glycerate <=> 3-Phospho-D-glyceroyl phosphate. ATP + 3-Phospho-D-glycerate <=> ADP + 3-Phospho-D-glyceroyl phosphate (R01512, EC 2.7.2.3). Catalysed by phosphoglycerate kinase: pgk (CEW91_02155).
3-Phospho-D-glycerate <=> 3-Phosphonooxypyruvate. 3-Phospho-D-glycerate + NAD+ <=> 3-Phosphonooxypyruvate + NADH + H+ (R01513, EC 1.1.1.95). Catalysed by D-3-phosphoglycerate dehydrogenase / 2-oxoglutarate reductase: CEW91_02630.
L-Serine <=> Pyruvate. L-Serine <=> Pyruvate + Ammonia (R00220, EC 4.3.1.17). Catalysed by L-serine dehydratase: CEW91_04515.
L-Serine <=> O-Phospho-L-serine. O-Phospho-L-serine + H2O <=> L-Serine + Orthophosphate (R00582, EC 3.1.3.3). Catalysed by phosphoserine phosphatase: serB (CEW91_03720).
O-Phospho-L-serine <=> 3-Phosphonooxypyruvate. O-Phospho-L-serine + 2-Oxoglutarate <=> 3-Phosphonooxypyruvate + L-Glutamate (R04173, EC 2.6.1.52). Catalysed by phosphoserine aminotransferase: CEW91_05925.
L-Serine <=> L-Cysteine. L-Serine + Hydrogen sulfide <=> L-Cysteine + H2O (R00891, EC 4.2.1.22). Catalysed by cystathionine beta-synthase: CEW91_11475.
L-Serine <=> L-Cystathionine. L-Serine + L-Homocysteine <=> L-Cystathionine + H2O (R01290, EC 4.2.1.22). Catalysed by cystathionine beta-synthase: CEW91_11475.
L-Cystathionine <=> L-Cysteine. L-Cystathionine + H2O <=> L-Cysteine + Ammonia + 2-Oxobutanoate (R01001, EC 4.4.1.1). Catalysed by cystathionine gamma-lyase: CEW91_11470.
2-Oxo-5-methylthiopentanoic acid <=> Homomethionine. 2-Oxo-5-methylthiopentanoic acid + L-Amino acid <=> Homomethionine + 2-Oxo acid (R08622, EC 2.6.1.-). Catalysed by branched-chain amino acid aminotransferase: CEW91_04945.
2-Phospho-D-glycerate <=> Phosphoenolpyruvate. 2-Phospho-D-glycerate <=> Phosphoenolpyruvate + H2O (R00658, EC 4.2.1.11). Catalysed by enolase 1/2/3: CEW91_07290.
2-Phospho-D-glycerate <=> 3-Phospho-D-glycerate (R01518, EC 5.4.2.12). Catalysed by 2,3-bisphosphoglycerate-independent phosphoglycerate mutase: CEW91_11405.
Ammonia <=> L-Glutamine. L-Glutamine + H2O <=> L-Glutamate + Ammonia (R00256, EC 3.5.1.2, 6.3.5.5). Catalysed by glutaminase: CEW91_10895; carbamoyl-phosphate synthase large subunit: carB; carbamoyl-phosphate synthase small subunit: CEW91_08280.
L-Proline <=> (S)-1-Pyrroline-5-carboxylate. L-Proline + NAD+ <=> (S)-1-Pyrroline-5-carboxylate + NADH + H+ (R01248, EC 1.5.1.2). Catalysed by pyrroline-5-carboxylate reductase: CEW91_03155.
L-Proline <=> (S)-1-Pyrroline-5-carboxylate. L-Proline + NADP+ <=> (S)-1-Pyrroline-5-carboxylate + NADPH + H+ (R01251, EC 1.5.1.2). Catalysed by pyrroline-5-carboxylate reductase: CEW91_03155.
L-Proline <=> (S)-1-Pyrroline-5-carboxylate. L-Proline + Quinone <=> (S)-1-Pyrroline-5-carboxylate + Hydroquinone (R01253, EC 1.5.5.2). Catalysed by RHH-type transcriptional regulator, proline utilization regulon repressor / proline dehydrogenase / delta 1-pyrroline-5-carboxylate dehydrogenase: CEW91_03220.
Links D-Glyceraldehyde and D-Glycerate. D-Glyceraldehyde + NAD+ + H2O <=> D-Glycerate + NADH + H+ (R01752, EC 1.2.1.3). Catalysed by aldehyde dehydrogenase (NAD+): CEW91_03065.
CDP-diacylglycerol <=> Phosphatidylserine. CDP-diacylglycerol + L-Serine <=> CMP + Phosphatidylserine (R01800, EC 2.7.8.8). Catalysed by CDP-diacylglycerol---serine O-phosphatidyltransferase: pssA (CEW91_09375).
Phosphatidylserine <=> Phosphatidylethanolamine. Phosphatidylserine <=> Phosphatidylethanolamine + CO2 (R02055, EC 4.1.1.65). Catalysed by phosphatidylserine decarboxylase: psd (CEW91_01565).
Phosphatidate <=> CDP-diacylglycerol. CTP + Phosphatidate <=> Diphosphate + CDP-diacylglycerol (R01799, EC 2.7.7.41). Catalysed by phosphatidate cytidylyltransferase: CEW91_07540.
Phosphatidate <=> 1-Acyl-sn-glycerol 3-phosphate. Phosphatidate + CoA <=> 1-Acyl-sn-glycerol 3-phosphate + Acyl-CoA (R02241, EC 2.3.1.51). Catalysed by 1-acyl-sn-glycerol-3-phosphate acyltransferase: CEW91_03265.
1,2-Diacyl-sn-glycerol <=> Phosphatidate. ATP + 1,2-Diacyl-sn-glycerol <=> ADP + Phosphatidate (R02240, EC 2.7.1.107). Catalysed by diacylglycerol kinase (ATP): CEW91_04850.
Phosphatidylcholine <=> (9Z,12Z,15Z)-Octadecatrienoic acid. Phosphatidylcholine + H2O <=> 1-Acyl-sn-glycero-3-phosphocholine + (9Z,12Z,15Z)-Octadecatrienoic acid (R07859, EC 3.1.1.4). Catalysed by phospholipase A1/A2: CEW91_00620.
Phosphatidylcholine <=> (9Z,12Z,15Z)-Octadecatrienoic acid. Phosphatidylcholine + H2O <=> 2-Acyl-sn-glycero-3-phosphocholine + (9Z,12Z,15Z)-Octadecatrienoic acid (R07860, EC 3.1.1.32). Catalysed by phospholipase A1/A2: CEW91_00620.
ADP <=> ATP. ATP + NDP <=> ADP + Nucleoside triphosphate (R00331, EC 2.7.4.6). Catalysed by nucleoside-diphosphate kinase: CEW91_02850.
L-Glutamate 5-semialdehyde <=> L-Glutamyl 5-phosphate. L-Glutamate 5-semialdehyde + Orthophosphate + NADP+ <=> L-Glutamyl 5-phosphate + NADPH + H+ (R03313, EC 1.2.1.41). Catalysed by glutamate-5-semialdehyde dehydrogenase: CEW91_03100.
N-Acetyl-L-glutamate 5-semialdehyde <=> N-Acetyl-L-glutamate 5-phosphate. N-Acetyl-L-glutamate 5-semialdehyde + Orthophosphate + NADP+ <=> N-Acetyl-L-glutamate 5-phosphate + NADPH + H+ (R03443, EC 1.2.1.38). Catalysed by N-acetyl-gamma-glutamyl-phosphate reductase: CEW91_09635.
sn-Glycerol 3-phosphate <=> Glycerone phosphate. sn-Glycerol 3-phosphate + NAD+ <=> Glycerone phosphate + NADH + H+ (R00842, EC 1.1.1.94). Catalysed by glycerol-3-phosphate dehydrogenase (NAD(P)+): CEW91_11390.
sn-Glycerol 3-phosphate <=> Glycerone phosphate. sn-Glycerol 3-phosphate + NADP+ <=> Glycerone phosphate + NADPH + H+ (R00844, EC 1.1.1.94). Catalysed by glycerol-3-phosphate dehydrogenase (NAD(P)+): CEW91_11390.
sn-Glycerol 3-phosphate <=> 1-Acyl-sn-glycerol 3-phosphate. Acyl phosphate + sn-Glycerol 3-phosphate <=> 1-Acyl-sn-glycerol 3-phosphate + Orthophosphate (R12241, EC 2.3.1.275). Catalysed by acyl phosphate:glycerol-3-phosphate acyltransferase: CEW91_03180.
D-Ribulose 5-phosphate <=> D-Xylulose 5-phosphate (R01529, EC 5.1.3.1). Catalysed by ribulose-phosphate 3-epimerase: CEW91_01465.
2-Polyprenyl-6-methoxyphenol <=> 2-Polyprenyl-6-methoxy-1,4-benzoquinone. 2-Polyprenyl-6-methoxyphenol + Oxygen <=> 2-Polyprenyl-6-methoxy-1,4-benzoquinone + H2O (R08773, EC 1.14.13.-). Catalysed by 2-octaprenyl-6-methoxyphenol hydroxylase: ubiH.
2-Polyprenyl-6-methoxy-1,4-benzoquinone <=> 2-Polyprenyl-3-methyl-6-methoxy-1,4-benzoquinone. 2-Polyprenyl-6-methoxy-1,4-benzoquinone + S-Adenosyl-L-methionine <=> 2-Polyprenyl-3-methyl-6-methoxy-1,4-benzoquinone + S-Adenosyl-L-homocysteine (R08774). Catalysed by demethylmenaquinone methyltransferase / 2-methoxy-6-polyprenyl-1,4-benzoquinol methylase: CEW91_01215.
2-Polyprenyl-3-methyl-6-methoxy-1,4-benzoquinone <=> 2-Polyprenyl-3-methyl-5-hydroxy-6-methoxy-1,4-benzoquinone. 2-Polyprenyl-3-methyl-6-methoxy-1,4-benzoquinone + Reduced acceptor + Oxygen <=> 2-Polyprenyl-3-methyl-5-hydroxy-6-methoxy-1,4-benzoquinone + Acceptor + H2O (R08775, EC 1.14.13.-). Catalysed by 3-demethoxyubiquinol 3-hydroxylase: CEW91_08060.
D-Fructose 6-phosphate <=> D-Fructose 1,6-bisphosphate. ATP + D-Fructose 6-phosphate <=> ADP + D-Fructose 1,6-bisphosphate (R00756, EC 2.7.1.11). Catalysed by 6-phosphofructokinase 1: CEW91_09530.
D-Fructose 1,6-bisphosphate <=> Glycerone phosphate + D-Glyceraldehyde 3-phosphate (R01068, EC 4.1.2.13). Catalysed by fructose-bisphosphate aldolase, class II: CEW91_02160.
D-Glyceraldehyde 3-phosphate <=> Glycerone phosphate (R01015, EC 5.3.1.1). Catalysed by triosephosphate isomerase (TIM): CEW91_08235.
D-Glyceraldehyde 3-phosphate <=> 3-Phospho-D-glyceroyl phosphate. D-Glyceraldehyde 3-phosphate + Orthophosphate + NAD+ <=> 3-Phospho-D-glyceroyl phosphate + NADH + H+ (R01061, EC 1.2.1.12). Catalysed by glyceraldehyde 3-phosphate dehydrogenase (phosphorylating): gap (CEW91_06465).
D-Glyceraldehyde 3-phosphate + D-Fructose 6-phosphate <=> D-Erythrose 4-phosphate + D-Xylulose 5-phosphate. D-Fructose 6-phosphate + D-Glyceraldehyde 3-phosphate <=> D-Erythrose 4-phosphate + D-Xylulose 5-phosphate (R01067, EC 2.2.1.1). Catalysed by transketolase: tkt (CEW91_02145).
D-Glyceraldehyde 3-phosphate + Sedoheptulose 7-phosphate <=> D-Xylulose 5-phosphate + D-Ribose 5-phosphate. Sedoheptulose 7-phosphate + D-Glyceraldehyde 3-phosphate <=> D-Ribose 5-phosphate + D-Xylulose 5-phosphate (R01641, EC 2.2.1.1). Catalysed by transketolase: tkt.
D-Ribose 5-phosphate <=> 5-Phospho-alpha-D-ribose 1-diphosphate. ATP + D-Ribose 5-phosphate <=> AMP + 5-Phospho-alpha-D-ribose 1-diphosphate (R01049, EC 2.7.6.1). Catalysed by ribose-phosphate pyrophosphokinase: CEW91_07985.
D-Ribose 5-phosphate <=> D-Ribulose 5-phosphate (R01056, EC 5.3.1.6). Catalysed by ribose 5-phosphate isomerase A: CEW91_02635.
D-Fructose 6-phosphate <=> D-Fructose 1,6-bisphosphate. D-Fructose 1,6-bisphosphate + H2O <=> D-Fructose 6-phosphate + Orthophosphate (R00762, EC 3.1.3.11). Catalysed by fructose-1,6-bisphosphatase I: CEW91_01815.
2-Oxoadipate <=> Glutaryl-CoA. 2-Oxoadipate + CoA + NAD+ <=> Glutaryl-CoA + CO2 + NADH + H+ (R01933, EC 1.2.1.-). Catalysed by dihydrolipoyl dehydrogenase: lpdA; 2-oxoglutarate dehydrogenase E2 component (dihydrolipoamide succinyltransferase): CEW91_05210.
Glutaryl-CoA <=> Crotonoyl-CoA. Glutaryl-CoA + Electron-transferring flavoprotein <=> Crotonoyl-CoA + Reduced electron-transferring flavoprotein + CO2 (R02488, EC 1.3.8.6). Catalysed by glutaryl-CoA dehydrogenase: CEW91_11645.
Indole <=> L-Tryptophan. L-Serine + Indole <=> L-Tryptophan + H2O (R00674, EC 4.2.1.20). Catalysed by tryptophan synthase alpha chain: CEW91_04265; tryptophan synthase beta chain: trpB.
L-Arginine <=> Agmatine. L-Arginine <=> Agmatine + CO2 (R00566, EC 4.1.1.19). Catalysed by arginine decarboxylase: CEW91_09540.
Agmatine <=> Putrescine. Agmatine + H2O <=> Putrescine + Urea (R01157, EC 3.5.3.11). Catalysed by agmatinase: speB (CEW91_09535).
Agmatine <=> N-Carbamoylputrescine. Agmatine + H2O <=> N-Carbamoylputrescine + Ammonia (R01416, EC 3.5.3.12). Catalysed by agmatine deiminase: CEW91_04335.
Agmatine <=> N1-[(S)-3-amino-3-carboxypropyl]agmatine. N1-[(S)-3-amino-3-carboxypropyl]agmatine + NADP+ + H2O <=> Agmatine + L-Aspartate 4-semialdehyde + NADPH + H+ (R13291, EC 1.5.1.55). Catalysed by carboxyaminopropylagmatine dehydrogenase: CEW91_03035.
N1-[(S)-3-amino-3-carboxypropyl]agmatine <=> N1-(3-Aminopropyl)agmatine. N1-[(S)-3-amino-3-carboxypropyl]agmatine <=> N1-(3-Aminopropyl)agmatine + CO2 (R13284, EC 4.1.1.127). Catalysed by carboxyaminopropylagmatine decarboxylase: nspC (CEW91_03030).
Prephenate <=> 3-(4-Hydroxyphenyl)pyruvate. Prephenate + NAD+ <=> 3-(4-Hydroxyphenyl)pyruvate + CO2 + NADH + H+ (R01728, EC 1.3.1.12). Catalysed by chorismate mutase / prephenate dehydrogenase: CEW91_04450.
Isocitrate <=> 2-Oxoglutarate. Isocitrate + NAD+ <=> 2-Oxoglutarate + CO2 + NADH + H+ (R00709, EC 1.1.1.41). Catalysed by isocitrate dehydrogenase (NAD+): CEW91_07650.
Isocitrate <=> Oxalosuccinate. Isocitrate + NADP+ <=> Oxalosuccinate + NADPH + H+ (R01899, EC 1.1.1.42). Catalysed by isocitrate dehydrogenase: CEW91_05595.
Oxalosuccinate <=> 2-Oxoglutarate. Oxalosuccinate <=> 2-Oxoglutarate + CO2 (R00268, EC 1.1.1.42). Catalysed by isocitrate dehydrogenase: CEW91_05595.
(S)-Malate <=> Fumarate. (S)-Malate <=> Fumarate + H2O (R01082, EC 4.2.1.2). Catalysed by fumarate hydratase, class I: CEW91_04530; fumarate hydratase, class II: aspA (CEW91_08025).
D-Glucose 1-phosphate <=> alpha-D-Glucose 6-phosphate (R00959, EC 5.4.2.2). Catalysed by phosphoglucomutase: CEW91_05415.
alpha-D-Glucose 6-phosphate <=> beta-D-Glucose 6-phosphate (R02739, EC 5.3.1.9). Catalysed by glucose-6-phosphate isomerase: CEW91_09810.
alpha-D-Glucose 6-phosphate <=> beta-D-Fructose 6-phosphate (R02740, EC 5.3.1.9). Catalysed by glucose-6-phosphate isomerase: CEW91_09810.
alpha-D-Glucose 6-phosphate <=> D-Fructose 6-phosphate (R13199, EC 5.3.1.9). Catalysed by glucose-6-phosphate isomerase: CEW91_09810.
D-Glucose 1-phosphate <=> D-Glucose 6-phosphate (R08639, EC 5.4.2.2). Catalysed by phosphoglucomutase: CEW91_05415.
D-Glucose 6-phosphate <=> D-Fructose 6-phosphate (R00771, EC 5.3.1.9). Catalysed by glucose-6-phosphate isomerase: CEW91_09810.
1D-myo-Inositol 3-phosphate <=> myo-Inositol. 1D-myo-Inositol 3-phosphate + H2O <=> myo-Inositol + Orthophosphate (R01187, EC 3.1.3.25). Catalysed by myo-inositol-1(or 4)-monophosphatase: CEW91_02825.
L-Homoserine <=> O-Succinyl-L-homoserine. Succinyl-CoA + L-Homoserine <=> CoA + O-Succinyl-L-homoserine (R01777, EC 2.3.1.46). Catalysed by homoserine O-acetyltransferase/O-succinyltransferase: CEW91_02370.
O-Succinyl-L-homoserine <=> Succinate + L-Cystathionine. O-Succinyl-L-homoserine + L-Cysteine <=> L-Cystathionine + Succinate (R03260, EC 2.5.1.48). Catalysed by cystathionine gamma-synthase: CEW91_09705.
Succinate <=> Succinyl-CoA. ATP + Succinate + CoA <=> ADP + Orthophosphate + Succinyl-CoA (R00405, EC 6.2.1.5). Catalysed by succinyl-CoA synthetase alpha subunit: CEW91_05220; succinyl-CoA synthetase beta subunit: CEW91_05215.
Succinate <=> Fumarate. Quinone + Succinate <=> Hydroquinone + Fumarate (R02164, EC 1.3.5.1). Catalysed by succinate dehydrogenase flavoprotein subunit: CEW91_05195; succinate dehydrogenase iron-sulfur subunit: sdhB (CEW91_05200); succinate dehydrogenase cytochrome b subunit: sdhC (CEW91_05185); succinate dehydrogenase membrane anchor subunit: sdhD (CEW91_05190).
L-Threonine <=> Glycine. L-Threonine <=> Glycine + Acetaldehyde (R00751, EC 4.1.2.48). Catalysed by threonine aldolase: CEW91_11480.
Fe-coproporphyrin III <=> Coproporphyrin III. Fe-coproporphyrin III + 2 H+ <=> Coproporphyrin III + Fe2+ (R11329, EC 4.99.1.9). Catalysed by protoporphyrin/coproporphyrin ferrochelatase: CEW91_01365.
Aminofructose 6-phosphate <=> Iminoerythrose 4-phosphate. Aminofructose 6-phosphate + D-Ribose 5-phosphate <=> Iminoerythrose 4-phosphate + Sedoheptulose 7-phosphate (R06590, EC 2.2.1.1). Catalysed by transketolase: tkt.
AMP <=> ADP. ATP + AMP <=> 2 ADP (R00127, EC 2.7.4.3). Catalysed by adenylate kinase: CEW91_03885.
IMP <=> 1-(5'-Phosphoribosyl)-5-formamido-4-imidazolecarboxamide. IMP + H2O <=> 1-(5'-Phosphoribosyl)-5-formamido-4-imidazolecarboxamide (R01127, EC 3.5.4.10). Catalysed by phosphoribosylaminoimidazolecarboxamide formyltransferase / IMP cyclohydrolase: purH (CEW91_01655).
IMP <=> Xanthosine 5'-phosphate. IMP + NAD+ + H2O <=> Xanthosine 5'-phosphate + NADH + H+ (R01130, EC 1.1.1.205). Catalysed by IMP dehydrogenase: CEW91_09745.
Xanthosine 5'-phosphate <=> Xanthine. Xanthosine 5'-phosphate + Diphosphate <=> Xanthine + 5-Phospho-alpha-D-ribose 1-diphosphate (R02142, EC 2.4.2.22). Catalysed by xanthine phosphoribosyltransferase: CEW91_07785.
Xanthosine 5'-phosphate <=> Xanthosine. Xanthosine 5'-phosphate + H2O <=> Xanthosine + Orthophosphate (R02719, EC 3.1.3.5). Catalysed by 5'/3'-nucleotidase: CEW91_07205; 5'-nucleotidase / UDP-sugar diphosphatase: CEW91_04725.
Xanthosine <=> Xanthine. Xanthosine + Orthophosphate <=> Xanthine + alpha-D-Ribose 1-phosphate (R02297, EC 2.4.2.1). Catalysed by purine-nucleoside phosphorylase: deoD (CEW91_11655).
L-Asparagine <=> L-Aspartate. ATP + L-Aspartate + Ammonia <=> AMP + Diphosphate + L-Asparagine (R00483, EC 6.3.1.1). Catalysed by aspartate--ammonia ligase: CEW91_06930.
L-Asparagine <=> L-Aspartate. L-Asparagine + H2O <=> L-Aspartate + Ammonia (R00485, EC 3.5.1.1). Catalysed by L-asparaginase: CEW91_06070; L-asparaginase / beta-aspartyl-peptidase: CEW91_05880.
L-Asparagine <=> L-Aspartate. ATP + L-Aspartate + L-Glutamine + H2O <=> AMP + Diphosphate + L-Asparagine + L-Glutamate (R00578, EC 6.3.5.4). Catalysed by asparagine synthase (glutamine-hydrolysing): asnB (CEW91_05090).
N-Acetylornithine <=> L-Ornithine. N-Acetylornithine + H2O <=> Acetate + L-Ornithine (R00669, EC 3.5.1.16). Catalysed by acetylornithine deacetylase: CEW91_09640.
Ethanol <=> Acetaldehyde. Ethanol + NADP+ <=> Acetaldehyde + NADPH + H+ (R00746, EC 1.1.1.2). Catalysed by alcohol dehydrogenase (NADP+): CEW91_05560.
Ethanol <=> Acetaldehyde. Ethanol + NAD+ <=> Acetaldehyde + NADH + H+ (R00754, EC 1.1.1.1). Catalysed by S-(hydroxymethyl)glutathione dehydrogenase / alcohol dehydrogenase: CEW91_04160.
5-Phosphoribosylamine <=> 5-Phospho-alpha-D-ribose 1-diphosphate. 5-Phosphoribosylamine + Diphosphate + L-Glutamate <=> L-Glutamine + 5-Phospho-alpha-D-ribose 1-diphosphate + H2O (R01072, EC 2.4.2.14). Catalysed by amidophosphoribosyltransferase: CEW91_08455.
L-Leucine <=> 4-Methyl-2-oxopentanoate. L-Leucine + H2O + NAD+ <=> 4-Methyl-2-oxopentanoate + Ammonia + NADH + H+ (R01088, EC 1.4.1.9). Catalysed by leucine dehydrogenase: CEW91_06150.
L-Leucine <=> 4-Methyl-2-oxopentanoate. L-Leucine + 2-Oxoglutarate <=> 4-Methyl-2-oxopentanoate + L-Glutamate (R01090, EC 2.6.1.42). Catalysed by branched-chain amino acid aminotransferase: CEW91_04945.
Butanoyl-CoA <=> Crotonoyl-CoA. Butanoyl-CoA + NAD+ <=> Crotonoyl-CoA + NADH + H+ (R01171, EC 1.3.1.44). Catalysed by enoyl-[acyl-carrier protein] reductase / trans-2-enoyl-CoA reductase (NAD+): CEW91_08650.
Butanoyl-CoA <=> Crotonoyl-CoA. Butanoyl-CoA + FAD <=> FADH2 + Crotonoyl-CoA (R01175, EC 1.3.8.7). Catalysed by acyl-CoA dehydrogenase: CEW91_05335.
Apo-[acyl-carrier protein] <=> Acyl-carrier protein. CoA + Apo-[acyl-carrier protein] <=> Adenosine 3',5'-bisphosphate + Acyl-carrier protein (R01625, EC 2.7.8.7). Catalysed by holo-[acyl-carrier protein] synthase: CEW91_07360.
(S)-3-Hydroxybutanoyl-CoA <=> Acetoacetyl-CoA. (S)-3-Hydroxybutanoyl-CoA + NAD+ <=> Acetoacetyl-CoA + NADH + H+ (R01975, EC 1.1.1.35). Catalysed by 3-hydroxyacyl-CoA dehydrogenase / enoyl-CoA hydratase / 3-hydroxybutyryl-CoA epimerase: CEW91_08340; 3-hydroxyacyl-CoA dehydrogenase / enoyl-CoA hydratase / 3-hydroxybutyryl-CoA epimerase / enoyl-CoA isomerase: CEW91_12225.
N-Acetylornithine <=> N-Acetyl-L-glutamate 5-semialdehyde. N-Acetylornithine + 2-Oxoglutarate <=> N-Acetyl-L-glutamate 5-semialdehyde + L-Glutamate (R02283, EC 2.6.1.11). Catalysed by acetylornithine/N-succinyldiaminopimelate aminotransferase: CEW91_01490.
(S)-3-Hydroxybutanoyl-CoA <=> Crotonoyl-CoA. (S)-3-Hydroxybutanoyl-CoA <=> Crotonoyl-CoA + H2O (R03026, EC 4.2.1.17). Catalysed by 3-hydroxyacyl-CoA dehydrogenase / enoyl-CoA hydratase / 3-hydroxybutyryl-CoA epimerase: CEW91_08340; 3-hydroxyacyl-CoA dehydrogenase / enoyl-CoA hydratase / 3-hydroxybutyryl-CoA epimerase / enoyl-CoA isomerase: CEW91_12225.
(S)-2-Methylbutanoyl-CoA <=> 2-Methylbut-2-enoyl-CoA. (S)-2-Methylbutanoyl-CoA + Acceptor <=> 2-Methylbut-2-enoyl-CoA + Reduced acceptor (R03172, EC 1.3.8.7). Catalysed by acyl-CoA dehydrogenase: CEW91_05335.
Links (S)-2-Methylbutanoyl-CoA and CoA. (S)-2-Methylbutanoyl-CoA + Enzyme N6-(dihydrolipoyl)lysine <=> CoA + [Dihydrolipoyllysine-residue (2-methylpropanoyl)transferase] S-(2-methylbutanoyl)dihydrolipoyllysine (R03174, EC 2.3.1.168). Catalysed by 2-oxoisovalerate dehydrogenase E2 component (dihydrolipoyl transacylase): CEW91_04675.
5-Phosphoribosylamine <=> 5'-Phosphoribosylglycinamide. ATP + 5-Phosphoribosylamine + Glycine <=> ADP + Orthophosphate + 5'-Phosphoribosylglycinamide (R04144, EC 6.3.4.13). Catalysed by phosphoribosylamine---glycine ligase: CEW91_01645.
5'-Phosphoribosylglycinamide <=> 5'-Phosphoribosyl-N-formylglycinamide. 10-Formyltetrahydrofolate + 5'-Phosphoribosylglycinamide <=> Tetrahydrofolate + 5'-Phosphoribosyl-N-formylglycinamide (R04325, EC 2.1.2.2). Catalysed by phosphoribosylglycinamide formyltransferase 1: CEW91_04750.
5'-Phosphoribosyl-N-formylglycinamide <=> 2-(Formamido)-N1-(5'-phosphoribosyl)acetamidine. ATP + 5'-Phosphoribosyl-N-formylglycinamide + L-Glutamine + H2O <=> ADP + Orthophosphate + 2-(Formamido)-N1-(5'-phosphoribosyl)acetamidine + L-Glutamate (R04463, EC 6.3.5.3). Catalysed by phosphoribosylformylglycinamidine synthase: CEW91_09955.
2-(Formamido)-N1-(5'-phosphoribosyl)acetamidine <=> Aminoimidazole ribotide. ATP + 2-(Formamido)-N1-(5'-phosphoribosyl)acetamidine <=> ADP + Orthophosphate + Aminoimidazole ribotide (R04208, EC 6.3.3.1). Catalysed by phosphoribosylformylglycinamidine cyclo-ligase: CEW91_04755.
Aminoimidazole ribotide <=> 5-Carboxyamino-1-(5-phospho-D-ribosyl)imidazole. ATP + Aminoimidazole ribotide + HCO3- <=> ADP + Orthophosphate + 5-Carboxyamino-1-(5-phospho-D-ribosyl)imidazole (R07404, EC 6.3.4.18). Catalysed by 5-(carboxyamino)imidazole ribonucleotide synthase: CEW91_12085.
5-Carboxyamino-1-(5-phospho-D-ribosyl)imidazole <=> 1-(5-Phospho-D-ribosyl)-5-amino-4-imidazolecarboxylate (R07405, EC 5.4.99.18). Catalysed by 5-(carboxyamino)imidazole ribonucleotide mutase: purE (CEW91_12090).
1-(5-Phospho-D-ribosyl)-5-amino-4-imidazolecarboxylate <=> 1-(5'-Phosphoribosyl)-5-amino-4-(N-succinocarboxamide)-imidazole. ATP + 1-(5-Phospho-D-ribosyl)-5-amino-4-imidazolecarboxylate + L-Aspartate <=> ADP + Orthophosphate + 1-(5'-Phosphoribosyl)-5-amino-4-(N-succinocarboxamide)-imidazole (R04591, EC 6.3.2.6). Catalysed by phosphoribosylaminoimidazole-succinocarboxamide synthase: CEW91_05480.
1-(5'-Phosphoribosyl)-5-amino-4-(N-succinocarboxamide)-imidazole <=> 1-(5'-Phosphoribosyl)-5-amino-4-imidazolecarboxamide. 1-(5'-Phosphoribosyl)-5-amino-4-(N-succinocarboxamide)-imidazole <=> Fumarate + 1-(5'-Phosphoribosyl)-5-amino-4-imidazolecarboxamide (R04559, EC 4.3.2.2). Catalysed by adenylosuccinate lyase: CEW91_06160.
1-(5'-Phosphoribosyl)-5-amino-4-imidazolecarboxamide <=> 1-(5'-Phosphoribosyl)-5-formamido-4-imidazolecarboxamide. 10-Formyltetrahydrofolate + 1-(5'-Phosphoribosyl)-5-amino-4-imidazolecarboxamide <=> Tetrahydrofolate + 1-(5'-Phosphoribosyl)-5-formamido-4-imidazolecarboxamide (R04560, EC 2.1.2.3). Catalysed by phosphoribosylaminoimidazolecarboxamide formyltransferase / IMP cyclohydrolase: purH.
(2S,3S)-3-Hydroxy-2-methylbutanoyl-CoA <=> 2-Methylacetoacetyl-CoA. (2S,3S)-3-Hydroxy-2-methylbutanoyl-CoA + NAD+ <=> 2-Methylacetoacetyl-CoA + NADH + H+ (R04203, EC 1.1.1.35). Catalysed by 3-hydroxyacyl-CoA dehydrogenase / enoyl-CoA hydratase / 3-hydroxybutyryl-CoA epimerase: CEW91_08340; 3-hydroxyacyl-CoA dehydrogenase / enoyl-CoA hydratase / 3-hydroxybutyryl-CoA epimerase / enoyl-CoA isomerase: CEW91_12225.
(2S,3S)-3-Hydroxy-2-methylbutanoyl-CoA <=> 2-Methylbut-2-enoyl-CoA. (2S,3S)-3-Hydroxy-2-methylbutanoyl-CoA <=> 2-Methylbut-2-enoyl-CoA + H2O (R04204, EC 4.2.1.17). Catalysed by 3-hydroxyacyl-CoA dehydrogenase / enoyl-CoA hydratase / 3-hydroxybutyryl-CoA epimerase: CEW91_08340; 3-hydroxyacyl-CoA dehydrogenase / enoyl-CoA hydratase / 3-hydroxybutyryl-CoA epimerase / enoyl-CoA isomerase: CEW91_12225.
2-Octaprenyl-6-methoxy-1,4-benzoquinone <=> 2-Octaprenyl-3-methyl-6-methoxy-1,4-benzoquinone. 2-Octaprenyl-6-methoxy-1,4-benzoquinone + S-Adenosyl-L-methionine <=> 2-Octaprenyl-3-methyl-6-methoxy-1,4-benzoquinone + S-Adenosyl-L-homocysteine (R04990). Catalysed by demethylmenaquinone methyltransferase / 2-methoxy-6-polyprenyl-1,4-benzoquinol methylase: CEW91_01215.
2-Octaprenyl-3-methyl-5-hydroxy-6-methoxy-1,4-benzoquinone <=> Ubiquinone-8. 2-Octaprenyl-3-methyl-5-hydroxy-6-methoxy-1,4-benzoquinone + S-Adenosyl-L-methionine <=> Ubiquinone-8 + S-Adenosyl-L-homocysteine (R05614, EC 2.1.1.64). Catalysed by 2-polyprenyl-6-hydroxyphenyl methylase / 3-demethylubiquinone-9 3-methyltransferase: CEW91_05915.
UDP-glucose <=> D-Glucose 1-phosphate. UTP + D-Glucose 1-phosphate <=> Diphosphate + UDP-glucose (R00289, EC 2.7.7.9). Catalysed by UTP--glucose-1-phosphate uridylyltransferase: galU (CEW91_08875).
(S)-3-Methyl-2-oxopentanoic acid + Enzyme N6-(lipoyl)lysine <=> [Dihydrolipoyllysine-residue (2-methylpropanoyl)transferase] S-(2-methylbutanoyl)dihydrolipoyllysine + CO2 (R04225, EC 1.2.4.4). Catalysed by 2-oxoisovalerate dehydrogenase E1 component subunit alpha: CEW91_04665; 2-oxoisovalerate dehydrogenase E1 component subunit beta: CEW91_04670.
Enzyme N6-(dihydrolipoyl)lysine + NAD+ <=> Enzyme N6-(lipoyl)lysine + NADH + H+ (R07618, EC 1.8.1.4). Catalysed by dihydrolipoyl dehydrogenase: lpdA.

## Other genes on the map
CEW91_11225: thiosulfate sulfurtransferase [K02439; EC 2.8.1.1]
CEW91_06005: phosphate acyltransferase [K03621; EC 2.3.1.274]

## Modules complete in this genome
Cysteine biosynthesis, serine => cysteine (M00021)
Shikimate pathway, phosphoenolpyruvate + erythrose-4P => chorismate (M00022)
Tryptophan biosynthesis, chorismate => tryptophan (M00023)
Riboflavin biosynthesis, plants and bacteria, GTP => riboflavin/FMN/FAD (M00125)
Glyoxylate cycle (M00012)
Ubiquinone biosynthesis, prokaryotes, chorismate (+ polyprenyl-PP) => ubiquinol (M00117)
Heme biosynthesis, plants and bacteria, glutamate => heme (M00121)

## Related pathways
Glycolysis / Gluconeogenesis; Citrate cycle (TCA cycle); Pentose phosphate pathway; Ascorbate and aldarate metabolism; Ubiquinone and other terpenoid-quinone biosynthesis; Arginine biosynthesis; Purine metabolism; Alanine, aspartate and glutamate metabolism; Glycine, serine and threonine metabolism; Monobactam biosynthesis; Cysteine and methionine metabolism; Valine, leucine and isoleucine degradation; Valine, leucine and isoleucine biosynthesis; Lysine biosynthesis; Carbapenem biosynthesis; Histidine metabolism; Tryptophan metabolism; Phenylalanine, tyrosine and tryptophan biosynthesis; Novobiocin biosynthesis; Cyanoamino acid metabolism; Starch and sucrose metabolism; Streptomycin biosynthesis; Glycerophospholipid metabolism; alpha-Linolenic acid metabolism; Glyoxylate and dicarboxylate metabolism; Butanoate metabolism; Riboflavin metabolism; Pantothenate and CoA biosynthesis; Porphyrin metabolism; Terpenoid backbone biosynthesis; Biosynthesis of various plant secondary metabolites
